# Fatty acid biosynthesis - Helicobacter pylori v225d
KEGG pathway hpv00061
Organism: Helicobacter pylori v225d (Prokaryotes > Bacteria > Campylobacterota > Helicobacter)
The steps and any description are KEGG's general ones. This genome's genes are matched to them by orthology.
Only part of this genome's gene assignments is listed here.
Class: Metabolism > Lipid metabolism

[Fatty acid biosynthesis, elongation (module M00083, complete in this genome)]
1) Acetyl-[acyl-carrier protein] + Malonyl-[acyl-carrier protein] => Acetoacetyl-[acp]. Acetyl-[acyl-carrier protein] + Malonyl-[acyl-carrier protein] <=> Acetoacetyl-[acp] + CO2 + Acyl-carrier protein (R04355, EC 2.3.1.179). Catalysed by 3-oxoacyl-[acyl-carrier-protein] synthase II: fabF (HPV225_0564).
2) Acetoacetyl-[acp] <=> (3R)-3-Hydroxybutanoyl-[acyl-carrier protein]. (3R)-3-Hydroxybutanoyl-[acyl-carrier protein] + NADP+ <=> Acetoacetyl-[acp] + NADPH + H+ (R04533, EC 1.1.1.100). Catalysed by 3-oxoacyl-[acyl-carrier protein] reductase: fabG (HPV225_0567).
3) (3R)-3-Hydroxybutanoyl-[acyl-carrier protein] <=> But-2-enoyl-[acyl-carrier protein]. (3R)-3-Hydroxybutanoyl-[acyl-carrier protein] <=> But-2-enoyl-[acyl-carrier protein] + H2O (R04428, EC 4.2.1.59). Catalysed by 3-hydroxyacyl-[acyl-carrier-protein] dehydratase: fabZ (HPV225_1414).
4) But-2-enoyl-[acyl-carrier protein] <=> Butyryl-[acp]. Butyryl-[acp] + NAD+ <=> But-2-enoyl-[acyl-carrier protein] + NADH + H+ (R04429, EC 1.3.1.9). Catalysed by enoyl-[acyl-carrier protein] reductase I: HPV225_0209. Alternatively: Butyryl-[acp] + NADP+ <=> But-2-enoyl-[acyl-carrier protein] + NADPH + H+ (R04430, EC 1.3.1.10). Catalysed by enoyl-[acyl-carrier protein] reductase I: HPV225_0209.
5) Butyryl-[acp] + Malonyl-[acyl-carrier protein] => 3-Oxohexanoyl-[acp]. Butyryl-[acp] + Malonyl-[acyl-carrier protein] <=> 3-Oxohexanoyl-[acp] + CO2 + Acyl-carrier protein (R04952, EC 2.3.1.179). Catalysed by 3-oxoacyl-[acyl-carrier-protein] synthase II: fabF.
6) 3-Oxohexanoyl-[acp] <=> (3R)-3-Hydroxyhexanoyl-[acyl-carrier protein]. (3R)-3-Hydroxyhexanoyl-[acyl-carrier protein] + NADP+ <=> 3-Oxohexanoyl-[acp] + NADPH + H+ (R04953, EC 1.1.1.100). Catalysed by 3-oxoacyl-[acyl-carrier protein] reductase: fabG.
7) (3R)-3-Hydroxyhexanoyl-[acyl-carrier protein] <=> trans-Hex-2-enoyl-[acp]. (3R)-3-Hydroxyhexanoyl-[acyl-carrier protein] <=> trans-Hex-2-enoyl-[acp] + H2O (R04954, EC 4.2.1.59). Catalysed by 3-hydroxyacyl-[acyl-carrier-protein] dehydratase: fabZ.
8) trans-Hex-2-enoyl-[acp] <=> Hexanoyl-[acp]. Hexanoyl-[acp] + NAD+ <=> trans-Hex-2-enoyl-[acp] + NADH + H+ (R04955, EC 1.3.1.9). Catalysed by enoyl-[acyl-carrier protein] reductase I: HPV225_0209. Alternatively: Hexanoyl-[acp] + NADP+ <=> trans-Hex-2-enoyl-[acp] + NADPH + H+ (R04956, EC 1.3.1.10). Catalysed by enoyl-[acyl-carrier protein] reductase I: HPV225_0209.
9) Hexanoyl-[acp] + Malonyl-[acyl-carrier protein] => 3-Oxooctanoyl-[acp]. Hexanoyl-[acp] + Malonyl-[acyl-carrier protein] <=> 3-Oxooctanoyl-[acp] + CO2 + Acyl-carrier protein (R04957, EC 2.3.1.179). Catalysed by 3-oxoacyl-[acyl-carrier-protein] synthase II: fabF.
10) 3-Oxooctanoyl-[acp] <=> (3R)-3-Hydroxyoctanoyl-[acyl-carrier protein]. (3R)-3-Hydroxyoctanoyl-[acyl-carrier protein] + NADP+ <=> 3-Oxooctanoyl-[acp] + NADPH + H+ (R04536, EC 1.1.1.100). Catalysed by 3-oxoacyl-[acyl-carrier protein] reductase: fabG.
11) (3R)-3-Hydroxyoctanoyl-[acyl-carrier protein] <=> trans-Oct-2-enoyl-[acp]. (3R)-3-Hydroxyoctanoyl-[acyl-carrier protein] <=> trans-Oct-2-enoyl-[acp] + H2O (R04537, EC 4.2.1.59). Catalysed by 3-hydroxyacyl-[acyl-carrier-protein] dehydratase: fabZ.
12) trans-Oct-2-enoyl-[acp] <=> Octanoyl-[acp]. Octanoyl-[acp] + NAD+ <=> trans-Oct-2-enoyl-[acp] + NADH + H+ (R04958, EC 1.3.1.9). Catalysed by enoyl-[acyl-carrier protein] reductase I: HPV225_0209. Alternatively: Octanoyl-[acp] + NADP+ <=> trans-Oct-2-enoyl-[acp] + NADPH + H+ (R04959, EC 1.3.1.10). Catalysed by enoyl-[acyl-carrier protein] reductase I: HPV225_0209.
13) Octanoyl-[acp] + Malonyl-[acyl-carrier protein] => 3-Oxodecanoyl-[acp]. Octanoyl-[acp] + Malonyl-[acyl-carrier protein] <=> 3-Oxodecanoyl-[acp] + CO2 + Acyl-carrier protein (R04960, EC 2.3.1.179). Catalysed by 3-oxoacyl-[acyl-carrier-protein] synthase II: fabF.
14) 3-Oxodecanoyl-[acp] <=> (3R)-3-Hydroxydecanoyl-[acyl-carrier protein]. (3R)-3-Hydroxydecanoyl-[acyl-carrier protein] + NADP+ <=> 3-Oxodecanoyl-[acp] + NADPH (R04534, EC 1.1.1.100). Catalysed by 3-oxoacyl-[acyl-carrier protein] reductase: fabG.
15) (3R)-3-Hydroxydecanoyl-[acyl-carrier protein] <=> trans-Dec-2-enoyl-[acp]. (3R)-3-Hydroxydecanoyl-[acyl-carrier protein] <=> trans-Dec-2-enoyl-[acp] + H2O (R04535, EC 4.2.1.59). Catalysed by 3-hydroxyacyl-[acyl-carrier-protein] dehydratase: fabZ.
16) trans-Dec-2-enoyl-[acp] <=> Decanoyl-[acp]. Decanoyl-[acp] + NAD+ <=> trans-Dec-2-enoyl-[acp] + NADH + H+ (R04961, EC 1.3.1.9). Catalysed by enoyl-[acyl-carrier protein] reductase I: HPV225_0209. Alternatively: Decanoyl-[acp] + NADP+ <=> trans-Dec-2-enoyl-[acp] + NADPH + H+ (R04962, EC 1.3.1.10). Catalysed by enoyl-[acyl-carrier protein] reductase I: HPV225_0209.
17) Decanoyl-[acp] + Malonyl-[acyl-carrier protein] => 3-Oxododecanoyl-[acp]. Decanoyl-[acp] + Malonyl-[acyl-carrier protein] <=> 3-Oxododecanoyl-[acp] + CO2 + Acyl-carrier protein (R04963, EC 2.3.1.179). Catalysed by 3-oxoacyl-[acyl-carrier-protein] synthase II: fabF.
18) 3-Oxododecanoyl-[acp] <=> (3R)-3-Hydroxydodecanoyl-[acyl-carrier protein]. (3R)-3-Hydroxydodecanoyl-[acyl-carrier protein] + NADP+ <=> 3-Oxododecanoyl-[acp] + NADPH + H+ (R04964, EC 1.1.1.100). Catalysed by 3-oxoacyl-[acyl-carrier protein] reductase: fabG.
19) (3R)-3-Hydroxydodecanoyl-[acyl-carrier protein] <=> trans-Dodec-2-enoyl-[acp]. (3R)-3-Hydroxydodecanoyl-[acyl-carrier protein] <=> trans-Dodec-2-enoyl-[acp] + H2O (R04965, EC 4.2.1.59). Catalysed by 3-hydroxyacyl-[acyl-carrier-protein] dehydratase: fabZ.
20) trans-Dodec-2-enoyl-[acp] <=> Dodecanoyl-[acyl-carrier protein]. Dodecanoyl-[acyl-carrier protein] + NAD+ <=> trans-Dodec-2-enoyl-[acp] + NADH + H+ (R04724, EC 1.3.1.9). Catalysed by enoyl-[acyl-carrier protein] reductase I: HPV225_0209. Alternatively: Dodecanoyl-[acyl-carrier protein] + NADP+ <=> trans-Dodec-2-enoyl-[acp] + NADPH + H+ (R04725, EC 1.3.1.10). Catalysed by enoyl-[acyl-carrier protein] reductase I: HPV225_0209.
21) Dodecanoyl-[acyl-carrier protein] + Malonyl-[acyl-carrier protein] => 3-Oxotetradecanoyl-[acp]. Dodecanoyl-[acyl-carrier protein] + Malonyl-[acyl-carrier protein] <=> 3-Oxotetradecanoyl-[acp] + CO2 + Acyl-carrier protein (R04726, EC 2.3.1.179). Catalysed by 3-oxoacyl-[acyl-carrier-protein] synthase II: fabF.
22) 3-Oxotetradecanoyl-[acp] <=> (3R)-3-Hydroxytetradecanoyl-[acyl-carrier protein]. (3R)-3-Hydroxytetradecanoyl-[acyl-carrier protein] + NADP+ <=> 3-Oxotetradecanoyl-[acp] + NADPH + H+ (R04566, EC 1.1.1.100). Catalysed by 3-oxoacyl-[acyl-carrier protein] reductase: fabG.
23) (3R)-3-Hydroxytetradecanoyl-[acyl-carrier protein] <=> trans-Tetradec-2-enoyl-[acp]. (3R)-3-Hydroxytetradecanoyl-[acyl-carrier protein] <=> trans-Tetradec-2-enoyl-[acp] + H2O (R04568, EC 4.2.1.59). Catalysed by 3-hydroxyacyl-[acyl-carrier-protein] dehydratase: fabZ.
24) trans-Tetradec-2-enoyl-[acp] <=> Tetradecanoyl-[acp]. Tetradecanoyl-[acp] + NAD+ <=> trans-Tetradec-2-enoyl-[acp] + NADH + H+ (R04966, EC 1.3.1.9). Catalysed by enoyl-[acyl-carrier protein] reductase I: HPV225_0209. Alternatively: Tetradecanoyl-[acp] + NADP+ <=> trans-Tetradec-2-enoyl-[acp] + NADPH + H+ (R04967, EC 1.3.1.10). Catalysed by enoyl-[acyl-carrier protein] reductase I: HPV225_0209.
25) Tetradecanoyl-[acp] + Malonyl-[acyl-carrier protein] => 3-Oxohexadecanoyl-[acp]. Tetradecanoyl-[acp] + Malonyl-[acyl-carrier protein] <=> 3-Oxohexadecanoyl-[acp] + CO2 + Acyl-carrier protein (R04968, EC 2.3.1.179). Catalysed by 3-oxoacyl-[acyl-carrier-protein] synthase II: fabF.
26) 3-Oxohexadecanoyl-[acp] <=> (3R)-3-Hydroxypalmitoyl-[acyl-carrier protein]. (3R)-3-Hydroxypalmitoyl-[acyl-carrier protein] + NADP+ <=> 3-Oxohexadecanoyl-[acp] + NADPH + H+ (R04543, EC 1.1.1.100). Catalysed by 3-oxoacyl-[acyl-carrier protein] reductase: fabG.
27) (3R)-3-Hydroxypalmitoyl-[acyl-carrier protein] <=> trans-Hexadec-2-enoyl-[acp]. (3R)-3-Hydroxypalmitoyl-[acyl-carrier protein] <=> trans-Hexadec-2-enoyl-[acp] + H2O (R04544, EC 4.2.1.59). Catalysed by 3-hydroxyacyl-[acyl-carrier-protein] dehydratase: fabZ.
28) trans-Hexadec-2-enoyl-[acp] <=> Hexadecanoyl-[acp]. Hexadecanoyl-[acp] + NAD+ <=> trans-Hexadec-2-enoyl-[acp] + NADH + H+ (R04969, EC 1.3.1.9). Catalysed by enoyl-[acyl-carrier protein] reductase I: HPV225_0209. Alternatively: Hexadecanoyl-[acp] + NADP+ <=> trans-Hexadec-2-enoyl-[acp] + NADPH + H+ (R04970, EC 1.3.1.10). Catalysed by enoyl-[acyl-carrier protein] reductase I: HPV225_0209.

[Fatty acid biosynthesis, initiation (module M00082, complete in this genome)]
1) Acetyl-CoA <=> Malonyl-CoA. ATP + Acetyl-CoA + HCO3- <=> ADP + Orthophosphate + Malonyl-CoA (R00742, EC 6.4.1.2). Catalysed by acetyl-CoA carboxylase, biotin carboxylase subunit: accC (HPV225_1101); acetyl-CoA carboxylase carboxyl transferase subunit alpha: accA (HPV225_0563); acetyl-CoA carboxylase carboxyl transferase subunit beta: accD (HPV225_0977); acetyl-CoA carboxylase biotin carboxyl carrier protein: accB (HPV225_1100).
2) Malonyl-CoA => Malonyl-[acyl-carrier protein]. Malonyl-CoA + Acyl-carrier protein <=> CoA + Malonyl-[acyl-carrier protein] (R01626, EC 2.3.1.39). Catalysed by [acyl-carrier-protein] S-malonyltransferase: fabD (HPV225_0098).
3) From the substrate of step 1: Acetyl-CoA => Acetyl-[acyl-carrier protein]. Reaction R01624.
4) Acetyl-[acyl-carrier protein] + Malonyl-[acyl-carrier protein] => Acetoacetyl-[acp]. Reaction R04355 (fabF), as in step 1 of module M00083.
- Alternative to steps 3-4: Acetyl-CoA + Malonyl-[acyl-carrier protein] => Acetoacetyl-[acp]. Acetyl-CoA + Malonyl-[acyl-carrier protein] <=> Acetoacetyl-[acp] + CoA + CO2 (R10707, EC 2.3.1.180). Catalysed by 3-oxoacyl-[acyl-carrier-protein] synthase III: fabH (HPV225_0216).

[Further reactions]
- Acyl-[acyl-carrier protein] + Malonyl-[acyl-carrier protein] => 3-Oxoacyl-[acyl-carrier protein]. Acyl-[acyl-carrier protein] + Malonyl-[acyl-carrier protein] <=> 3-Oxoacyl-[acyl-carrier protein] + CO2 + Acyl-carrier protein (R02768, EC 2.3.1.179). Catalysed by 3-oxoacyl-[acyl-carrier-protein] synthase II: fabF.
- 3-Oxoacyl-[acyl-carrier protein] <=> (3R)-3-Hydroxyacyl-[acyl-carrier protein]. (3R)-3-Hydroxyacyl-[acyl-carrier protein] + NADP+ <=> 3-Oxoacyl-[acyl-carrier protein] + NADPH + H+ (R02767, EC 1.1.1.100). Catalysed by 3-oxoacyl-[acyl-carrier protein] reductase: fabG.
- (3R)-3-Hydroxyacyl-[acyl-carrier protein] <=> trans-2,3-Dehydroacyl-[acyl-carrier protein]. (3R)-3-Hydroxyacyl-[acyl-carrier protein] <=> trans-2,3-Dehydroacyl-[acyl-carrier protein] + H2O (R10208, EC 4.2.1.59). Catalysed by 3-hydroxyacyl-[acyl-carrier-protein] dehydratase: fabZ.
- trans-2,3-Dehydroacyl-[acyl-carrier protein] <=> Acyl-[acyl-carrier protein]. Acyl-[acyl-carrier protein] + NAD+ <=> trans-2,3-Dehydroacyl-[acyl-carrier protein] + NADH + H+ (R01403, EC 1.3.1.9). Catalysed by enoyl-[acyl-carrier protein] reductase I: HPV225_0209.
- trans-2,3-Dehydroacyl-[acyl-carrier protein] <=> Acyl-[acyl-carrier protein]. Acyl-[acyl-carrier protein] + NADP+ <=> trans-2,3-Dehydroacyl-[acyl-carrier protein] + NADPH + H+ (R01404, EC 1.3.1.10). Catalysed by enoyl-[acyl-carrier protein] reductase I: HPV225_0209.
- Hexadecanoyl-[acp] + Malonyl-[acyl-carrier protein] => 3-Oxostearoyl-[acp]. Hexadecanoyl-[acp] + Malonyl-[acyl-carrier protein] <=> 3-Oxostearoyl-[acp] + Acyl-carrier protein + CO2 (R07762, EC 2.3.1.179). Catalysed by 3-oxoacyl-[acyl-carrier-protein] synthase II: fabF.
- 3-Oxostearoyl-[acp] <=> (3R)-3-Hydroxyoctadecanoyl-[acyl-carrier protein]. 3-Oxostearoyl-[acp] + NADPH + H+ <=> (3R)-3-Hydroxyoctadecanoyl-[acyl-carrier protein] + NADP+ (R07763, EC 1.1.1.100). Catalysed by 3-oxoacyl-[acyl-carrier protein] reductase: fabG.
- (3R)-3-Hydroxyoctadecanoyl-[acyl-carrier protein] <=> (2E)-Octadecenoyl-[acp]. (3R)-3-Hydroxyoctadecanoyl-[acyl-carrier protein] <=> (2E)-Octadecenoyl-[acp] + H2O (R07764, EC 2.3.1.-, 4.2.1.-). Catalysed by 3-hydroxyacyl-[acyl-carrier-protein] dehydratase: fabZ.
- (2E)-Octadecenoyl-[acp] <=> Octadecanoyl-[acyl-carrier protein]. (2E)-Octadecenoyl-[acp] + NADH + H+ <=> Octadecanoyl-[acyl-carrier protein] + NAD+ (R07765, EC 1.3.1.9). Catalysed by enoyl-[acyl-carrier protein] reductase I: HPV225_0209.

[Modules complete in this genome]
- Fatty acid biosynthesis, initiation (M00082)
- Fatty acid biosynthesis, elongation (M00083)
